Bifidobacterium_longum_subsp__infantis_ATCC_15697_=_JCM_1222_SEED_model (SysBioChalmers/nomenclature-toolbox), a genome-scale metabolic model of Bifidobacterium longum: subsystems with one or two reactions
The model file names no subsystems; reactions are grouped by the subsystem or pathway that their identifiers have in BiGG, VMH, KEGG or MetaCyc, so a group may be only a fragment of its pathway.

Taurine and hypotaurine metabolism
1. ATP:acetate phosphotransferase (rxn00225_c0), EC 2.7.2.1
   H+ + ATP + Acetate ⇌ Acetylphosphate + ADP  (cytosol)
   Genes: kb|g.26583.CDS.1817
2. Acetyl-CoA:orthophosphate acetyltransferase (rxn00173_c0), EC 2.3.1.8
   H+ + Phosphate + Acetyl-CoA ⇌ Acetylphosphate + CoA  (cytosol)
   Genes: kb|g.26583.CDS.1176

Lipoic acid metabolism
1. ATP:lipoate adenylyltransferase (rxn07584_c0), EC 2.7.7.63
   H+ + ATP + Lipoate ⇌ Lipoyl-AMP + PPi  (cytosol)
   Genes: kb|g.26583.CDS.2060

pentose phosphate pathway (oxidative branch) I
1. D-Glucose-6-phosphate:NADP+ 1-oxoreductase (rxn00604_c0), EC 1.1.1.49
   NADP + D-glucose-6-phosphate ⇌ H+ + 6-phospho-D-glucono-1-5-lactone + NADPH  (cytosol)
   Genes: kb|g.26583.CDS.91

S-adenosyl-L-methionine cycle I
1. S-(5-deoxy-D-ribos-5-yl)-L-homocysteine homocysteine-lyase (rxn05958_c0), EC 4.4.1.21
   S-Ribosylhomocysteine → 4-5-dihydroxy-2-3-pentanedione + Homocysteine  (cytosol)
   Genes: kb|g.26583.CDS.2396

Methane metabolism
1. D-Fructose-1,6-bisphosphate D-glyceraldehyde-3-phosphate-lyase (rxn00786_c0), EC 4.1.2.13
   D-fructose-1,6-bisphosphate ⇌ Glyceraldehyde3-phosphate + Glycerone-phosphate  (cytosol)
   Genes: kb|g.26583.CDS.166

Aminobenzoate degradation
1. 4-Nitrophenyl phosphate phosphohydrolase (rxn02166_c0), EC 3.1.3.41
   4-Nitrophenyl phosphate + H2O → PNP + H+ + Phosphate  (cytosol)
   Genes: kb|g.26583.CDS.257

superpathway of chorismate metabolism
1. GTP 7,8-8,9-dihydrolase (rxn00299_c0), EC 3.5.4.16
   H2O + GTP → H+ + 7,8-Dihydroneopterin 3'-triphosphate + Formate  (cytosol)
   Genes: kb|g.26583.CDS.995
2. 1,4-dihydroxy-2-naphthoate octaprenyltransferase (rxn08333_c0), EC 2.5.1.74
   H+ + 1-4-Dihydroxy-2-naphthoate + Farnesylfarnesylgeraniol → CO2 + PPi + 2-Demethylmenaquinol 8  (cytosol)
   Genes: unknown gene

D-Alanine metabolism
1. L-Alanine racemase (rxn00283_c0), EC 5.1.1.1
   L-Alanine ⇌ D-Alanine  (cytosol)
   Genes: kb|g.26583.CDS.2471
2. D-AlanineD-Alanine ligase (ADP-forming) (rxn00851_c0), EC 6.3.2.4
   ATP + 2 D-Alanine → H+ + Phosphate + Ala-Ala + ADP  (cytosol)
   Genes: unknown gene

Inositol phosphate metabolism
1. myo-Inositol 4-phosphate phosphahydrolase (rxn00882_c0), EC 3.1.3.25
   H2O + Inositol 4-phosphate → L-Inositol + H+ + Phosphate  (cytosol)
   Genes: kb|g.26583.CDS.2196
2. myo-Inositol 1-phosphate phosphahydrolase (rxn00881_c0), EC 3.1.3.25
   Inositol 1-phosphate + H2O → L-Inositol + H+ + Phosphate  (cytosol)
   Genes: kb|g.26583.CDS.2196

Phenylalanine metabolism
1. acetaldehyde:NAD+ oxidoreductase (CoA-acetylating) (rxn00171_c0), EC 1.2.1.10
   NAD + CoA + Acetaldehyde ⇌ H+ + NADH + Acetyl-CoA  (cytosol)
   Genes: kb|g.26583.CDS.2399
2. L-Phenylalanine:2-oxoglutarate aminotransferase (rxn00493_c0), EC 2.6.1.58
   L-Phenylalanine + 2-Oxoglutarate ⇌ Phenylpyruvate + L-Glutamate  (cytosol)
   Genes: kb|g.26583.CDS.1522 or (kb|g.26583.CDS.836 and)

Glycerolipid metabolism
1. Glycerol:NAD+ oxidoreductase (rxn00763_c0), EC 1.1.1.1
   NAD + Glycerol ⇌ H+ + NADH + D-Glyceraldehyde  (cytosol)
   Genes: kb|g.26583.CDS.2399
2. D-Glyceraldehyde:NAD+ oxidoreductase (rxn01286_c0), EC 1.2.1.3
   H2O + NAD + D-Glyceraldehyde → 2 H+ + NADH + Glycerate  (cytosol)
   Genes: kb|g.26583.CDS.2150

Butanoate metabolism
1. Acetoacetate:CoA ligase (AMP-forming) (rxn00988_c0), EC 6.2.1.16
   H+ + ATP + Acetoacetate + CoA → AMP + PPi + Acetoacetyl-CoA  (cytosol)
   Genes: (kb|g.26583.CDS.196 or kb|g.26583.CDS.1889 or kb|g.26583.CDS.802 or kb|g.26583.CDS.1990) and

glycerol degradation I
1. glycerol transport in/out via diffusion reversible (rxn05581_c0)
   Glycerol [cytosol] ⇌ Glycerol [extracellular space]
   Genes: kb|g.26583.CDS.775

ophiobolin F biosynthesis
1. GGTT (rxn05287_c0), EC 2.5.1.81
   Isopentenyldiphosphate + Geranylgeranyl diphosphate → pendp + PPi  (cytosol)
   Genes: kb|g.26583.CDS.186

Glutathione metabolism
1. membrane alanyl aminopeptidase (rxn00650_c0), EC 3.4.13.3
   H2O + Cys-Gly ⇌ L-Cysteine + Glycine  (cytosol)
   Genes: kb|g.26583.CDS.2441 or kb|g.26583.CDS.2035 or kb|g.26583.CDS.2441 or kb|g.26583.CDS.152
2. glutathione hydralase (periplasmic) (rxn00350_c0), EC 3.4.11.4
   L-Glutamate + Cys-Gly → GSH + H2O  (cytosol)
   Genes: unknown gene

Fructose and mannose metabolism
1. D-Fructose 1-phosphate D-glyceraldehyde-3-phosphate-lyase (rxn01870_c0), EC 4.1.2.13
   D-fructose-1-phosphate ⇌ D-Glyceraldehyde + Glycerone-phosphate  (cytosol)
   Genes: kb|g.26583.CDS.166

ATP biosynthesis
1. ATP synthase (four protons for one ATP) (rxn10042_c0), EC 3.6.3.14
   4 H+ [extracellular space] + Phosphate [cytosol] + ADP [cytosol] ⇌ ATP [cytosol] + 3 H+ [cytosol] + H2O [cytosol]
   Genes: kb|g.26583.CDS.508 and and kb|g.26583.CDS.454 and kb|g.26583.CDS.777 and kb|g.26583.CDS.901 and and kb|g.26583.CDS.134

long-chain fatty acid activation
1. fatty-acid--CoA ligase (octadecanoate) (rxn09449_c0), EC 6.2.1.3
   ocdca + H+ + ATP + CoA → AMP + PPi + strcoa  (cytosol)
   Genes: kb|g.26583.CDS.196 or kb|g.26583.CDS.1889 or kb|g.26583.CDS.802 or kb|g.26583.CDS.1990
2. fatty-acid--CoA ligase (tetradecanoate) (rxn05736_c0), EC 6.2.1.3
   H+ + ATP + Myristic acid + CoA → Myristoyl-CoA + AMP + PPi  (cytosol)
   Genes: kb|g.26583.CDS.196 or kb|g.26583.CDS.1889 or kb|g.26583.CDS.802 or kb|g.26583.CDS.1990

Butirosin and neomycin biosynthesis
1. FMNH2:NADP+ oxidoreductase (rxn03975_c0), EC 1.5.1.29
   H+ + FMN + NADPH → NADP + FMNH2  (cytosol)
   Genes: kb|g.26583.CDS.2145

superpathway of purine nucleotides de novo biosynthesis II
1. glycinamide ribonucleotide transformylase (rxn04783_c0), EC 2.1.2.-
   ATP + GAR + Formate → H+ + Phosphate + ADP + N-Formyl-GAR  (cytosol)
   Genes: kb|g.26583.CDS.2065

Nitrogen metabolism
1. Carbonic acid hydro-lyase (rxn00102_c0), EC 4.2.1.1
   H+ + H2CO3 ⇌ H2O + CO2  (cytosol)
   Genes: kb|g.26583.CDS.566
2. carbamate hydro-lyase (rxn05064_c0), EC 4.2.1.104
   2 H+ + Carbamate ⇌ NH3 + CO2  (cytosol)
   Genes: unknown gene

Glyoxylate and dicarboxylate metabolism
1. 2-Phosphoglycolate phosphohydrolase (rxn00980_c0), EC 3.1.3.18
   H2O + 2-Phosphoglycolate → H+ + Phosphate + Glycolate  (cytosol)
   Genes: kb|g.26583.CDS.1801

superpathway of histidine, purine, and pyrimidine biosynthesis
1. dihydoorotic acid dehydrogenase (quinone8) (rxn08335_c0), EC 1.3.3.1
   Ubiquinone-8 + S-Dihydroorotate → Ubiquinol-8 + Orotate  (cytosol)
   Genes: (kb|g.26583.CDS.2119 or kb|g.26583.CDS.2415) or (kb|g.26583.CDS.1495 and kb|g.26583.CDS.1940)

aerobic respiration I (cytochrome c)
1. succinate dehydrogenase (irreversible) (rxn09272_c0), EC 1.3.99.1
   Succinate + Ubiquinone-8 ⇌ Ubiquinol-8 + Fumarate  (cytosol)
   Genes: (kb|g.26583.CDS.1887 and kb|g.26583.CDS.1796) or kb|g.26583.CDS.1796

enterobacterial common antigen biosynthesis
1. UDP-N-acetylglucosamine:undecaprenylphosphate N-acetylglucosamine -1-phosphate transferase (rxn08040_c0), EC 2.7.8.33
   UDP-N-acetylglucosamine + Undecaprenylphosphate ⇌ UMP + Undecaprenyl diphospho N-acetyl-glucosamine  (cytosol)
   Genes: kb|g.26583.CDS.58

rubber biosynthesis
1. Farnesyl diphosphate:Isopentenyl diphosphate farnesyl transferase (rxn03843_c0), EC 2.5.1.-
   Isopentenyldiphosphate + Farnesyldiphosphate → PPi + trans,trans,cis-Geranylgeranyl diphosphate  (cytosol)
   Genes: kb|g.26583.CDS.278

Carbon fixation pathways in prokaryotes
1. Succinate:(acceptor) oxidoreductase (rxn00288_c0), EC 1.3.99.1
   FADH2 + Fumarate → Succinate + FAD  (cytosol)
   Genes: kb|g.26583.CDS.1887 and and kb|g.26583.CDS.1796

(aminomethyl)phosphonate degradation
1. Pyrophosphate phosphohydrolase (rxn00001_c0), EC 3.6.1.1
   H2O + PPi → 2 H+ + 2 Phosphate  (cytosol)
   Genes: kb|g.26583.CDS.349

aminopropanol phosphate biosynthesis II
1. L-2-amino-3-oxobutanoate decarboxylation (spontaneous) (rxn02666_c0)
   L-2-Amino-acetoacetate + H+ → Aminoacetone + CO2  (cytosol)
   Genes: unknown gene

Tropane, piperidine and pyridine alkaloid biosynthesis
1. 2-Aminoadipate 6-semialdehyde (rxn01664_c0), EC 1.4.1.18
   2-Aminoadipate 6-semialdehyde → delta1-Piperideine-6-L-carboxylate + H+ + H2O  (cytosol)
   Genes: unknown gene

Lysine degradation
1. 6-Amino-2-oxohexanoate cyclation (rxn02916_c0)
   2-Oxo-6-aminocaproate → delta1-Piperideine-2-carboxylate + H+ + H2O  (cytosol)
   Genes: unknown gene

trehalose biosynthesis I
1. UDPglucose:D-glucose-6-phosphate 1-alpha-D-glucosyltransferase (rxn00605_c0), EC 2.4.1.15
   Trehalose 6-phosphate + UDP → UDP-glucose + D-glucose-6-phosphate  (cytosol)
   Genes: unknown gene

L-isoleucine degradation I
1. (S)-3-methyl-2-oxopentanoate:NAD+ 2-oxidoreductase (rxn02269_c0), EC 1.2.1.25
   3MOP + NAD + CoA → CO2 + NADH + 2-Methylbutyryl-CoA  (cytosol)
   Genes: unknown gene

L-leucine degradation I
1. 4-Methyl-2-oxopentanoate:NAD+ oxidoreductase (rxn01207_c0), EC 1.2.1.25
   NAD + 4MOP + CoA → Isovaleryl-CoA + CO2 + NADH  (cytosol)
   Genes: unknown gene

D-arabinose degradation II
1. D-Arabinose ketol-isomerase (rxn01152_c0), EC 5.3.1.3
   D-Ribulose → D-Arabinose  (cytosol)
   Genes: unknown gene

Lipid A-core biosynthesis (E. coli K-12)
1. heptosyltransferase I (LPS core synthesis) (rxn08710_c0), EC 2.4.1.-
   kdo2-lipid a + ADP-L-glycero-D-manno-heptose → heptosyl-kdo2-lipidA + ADP  (cytosol)
   Genes: unknown gene
2. heptosyltransferase II (LPS core synthesis) (rxn08711_c0), EC 2.4.1.-
   heptosyl-kdo2-lipidA + ADP-L-glycero-D-manno-heptose → ADP + heptosyl-heptosyl-kdo2-lipidA  (cytosol)
   Genes: unknown gene